One subsystem of ASYN (opencobra/COBRA.papers), a genome-scale metabolic model of Homo sapiens: 34 reactions and 86 genes.

reaction | equation | compartment | EC | gene rule | PMID
Phosphatidylinositol 4-Phosphate Phospholipase C, Nucleus | H2O + 1-Phosphatidyl-1D-Myo-Inositol 4-Phosphate → H+ + Diglyceride + (1R,2R,3R,4R,5R,6S)-2,3,5,6-Tetrahydroxy-4-(Phosphonatooxy)Cyclohexyl Phosphate | nucleus | - | PLCB1 or PLCB1 | 10760467, 11118617, 12213492
Inositol-1, 3, 4, 5-Trisphosphate 5-Phosphatase | H2O + 1D-Myo-Inositol 1,3,4,5-Tetrakisphosphate → Orthophosphate + 1D-Myo-Inositol 1,3,4-Trisphosphate | cytosol | 3.1.3.56 | INPP5D or SYNJ1 or INPPL1 or INPP5J or SYNJ1 or INPP5J or INPP5B or INPP5E or INPP5A | 10593988, 10764818, 15261714, 2906139, 7721860, 8006039, 8013665, 8530088, 8769125, 9428629, 9824312
ATP:1D-Myo-Inositol-1, 3, 4-Trisphosphate 5-Phosphotransferase | ATP + 1D-Myo-Inositol 1,3,4-Trisphosphate → H+ + ADP + 1D-Myo-Inositol 1,3,4,5-Tetrakisphosphate | cytosol | 2.7.1.159 | ITPK1 | -
D-Myo-Inositol 1, 3, 4, 5-Tetrakisphosphate 3-Phosphohydrolase | H2O + 1D-Myo-Inositol 1,3,4,5-Tetrakisphosphate → Orthophosphate + 1D-Myo-Inositol 1,4,5-Trisphosphate | cytosol | 3.1.3.62 | MINPP1 | -
Inositol-1, 4, 5-Trisphosphate 3-Kinase | ATP + 1D-Myo-Inositol 1,4,5-Trisphosphate → H+ + ADP + 1D-Myo-Inositol 1,3,4,5-Tetrakisphosphate | cytosol | 2.7.1.127 | ITPKA or ITPKC or ITPKB | 11085927, 1654894, 2906139
Inositol-1, 4, 5-Trisphosphate 5-Phosphatase | H2O + 1D-Myo-Inositol 1,4,5-Trisphosphate → Orthophosphate + (1R,2R,3R,4R,5R,6S)-2,3,5,6-Tetrahydroxy-4-(Phosphonatooxy)Cyclohexyl Phosphate | cytosol | 3.1.3.56 | INPP5D or SYNJ1 or INPPL1 or INPP5J or SYNJ1 or INPP5J or INPP5B or INPP5E or INPP5A | 10593988, 10764818, 15261714, 2906139, 7721860, 8006039, 8013665, 8530088, 8769125, 9428629, 9824312
Inositol-1, 4-Bisphosphate 4-Phosphatase | H2O + (1R,2R,3R,4R,5R,6S)-2,3,5,6-Tetrahydroxy-4-(Phosphonatooxy)Cyclohexyl Phosphate → Orthophosphate + 1D-Myo-Inositol 1-Phosphate | cytosol | - | - | 2906139
Myo-Inositol 1-Phosphatase | H2O + 1D-Myo-Inositol 1-Phosphate → Orthophosphate + Myo-Inositol | cytosol | 3.1.3.25 | IMPA1 or IMPA2 or MTMR1 or MTMR2 | 1377913, 2906139, 9322233
Inositol-1, 4-Bisphosphate 1-Phosphatase | H2O + (1R,2R,3R,4R,5R,6S)-2,3,5,6-Tetrahydroxy-4-(Phosphonatooxy)Cyclohexyl Phosphate → Orthophosphate + 1D-Myo-Inositol 4-Phosphate | cytosol | 3.1.3.61 | INPP1 | 2906139, 8390685
Myo-Inositol 4-Phosphatase | H2O + 1D-Myo-Inositol 4-Phosphate → Orthophosphate + Myo-Inositol | cytosol | 3.1.3.25 | IMPA1 or IMPA2 | 1377913, 2906139, 9322233
Phosphatidylinositol-3, 4, 5-Trisphosphate 3-Phosphatase | H2O + 1-Phosphatidyl-1D-Myo-Inositol 3,4,5-Trisphosphate → Orthophosphate + Phosphatidylinositol 4,5-Bisphosphate | cytosol | 3.1.3.67 | PTEN | 11463863
Phosphatidylinositol 4, 5-Bisphosphate 3-Kinase | ATP + Phosphatidylinositol 4,5-Bisphosphate → H+ + ADP + 1-Phosphatidyl-1D-Myo-Inositol 3,4,5-Trisphosphate | cytosol | 2.7.1.153 | (PIK3CB and PIK3R1) or (PIK3CD and PIK3R3) or (PIK3R2 and PIK3CA) or (PIK3CD and PIK3R1) or (PIK3CD and PIK3R1) or (PIK3CB and PIK3R1) or (PIK3R2 and PIK3CB) or (PIK3R1 and PIK3CA) or (HCST and PIK3CG) or (PIK3R5 and PIK3CG) or (PIK3R1 and PIK3CD) or (PIK3CA and PIK3R1) or (PIK3CA and PIK3R3) or (PIK3CA and PIK3R1) or (PIK3CB and PIK3R3) or (PIK3CD and PIK3R2) or (PIK3R1 and PIK3CB) | 12507995, 15780590, 2174051, 7624799, 7713498, 8246984, 9113989
Phosphatidylinositol-3, 4, 5-Trisphosphate 5-Phosphatase | H2O + 1-Phosphatidyl-1D-Myo-Inositol 3,4,5-Trisphosphate → Orthophosphate + 1-Phosphatidyl-1D-Myo-Inositol 3,4-Bisphosphate | cytosol | 1.5.1.12 | INPP5B or INPP5J or INPP5D or INPPL1 or SYNJ2 or INPP5E or SYNJ1 or INPP5J or SYNJ1 or INPP5A | 10358929
Phosphatidylinositol 3, 4-Bisphosphate 5-Kinase | ATP + 1-Phosphatidyl-1D-Myo-Inositol 3,4-Bisphosphate → H+ + ADP + 1-Phosphatidyl-1D-Myo-Inositol 3,4,5-Trisphosphate | cytosol | - | PIP5K1A or PIP5K1C or PIP5K1B | 10358929, 1850246, 1851250, 2174884, 8042983
Phosphatidylinositol-3, 4, 5-Trisphosphate 3-Phosphatase | H2O + 1-Phosphatidyl-1D-Myo-Inositol 3,4,5-Trisphosphate → Orthophosphate + 1-Phosphatidyl-1D-Myo-Inositol 3,5-Bisphosphate | cytosol | 3.1.3.67 | TPTE2 or PTEN | 7556092
HMR 6545 | H2O + 1-Phosphatidyl-1D-Myo-Inositol 3,5-Bisphosphate → Orthophosphate + 1-Phosphatidyl-1D-Myo-Inositol 3-Phosphate | cytosol | 3.1.3.- | MTMR7 or PHPT1 or MTMR1 or MTMR2 or MTMR8 or TNS2 or NT5DC3 or FIG4 or PLPPR5 or NT5C or SGPP1 or CTDSPL2 or PTPRQ or MTMR6 or DUSP11 or PTPDC1 or PLPP7 or SGPP2 or MTMR14 or INPPL1 or PMPCA or INPP5F or NT5M or PLPP6 or SACM1L or MDP1 | -
Phosphatidylinositol 3-Phosphate 4-Kinase | ATP + 1-Phosphatidyl-1D-Myo-Inositol 3-Phosphate → H+ + ADP + 1-Phosphatidyl-1D-Myo-Inositol 3,4-Bisphosphate | cytosol | 2.7.1.68 | PI4K2A or PI4KA or PIP5K1A or PIP5K1C or PIP5K1B or PI4KB | 10358929, 9211928, 9367159
1-Phosphatidyl-1D-Myo-Inositol-3, 4-Bisphosphate 4-Phosphohydrolase | H2O + 1-Phosphatidyl-1D-Myo-Inositol 3,4-Bisphosphate → Orthophosphate + 1-Phosphatidyl-1D-Myo-Inositol 3-Phosphate | cytosol | 3.1.3.66 | INPP4A or INPP4B | -
Phosphatidylinositol 3-Phosphate 5-Kinase | ATP + 1-Phosphatidyl-1D-Myo-Inositol 3-Phosphate → H+ + ADP + 1-Phosphatidyl-1D-Myo-Inositol 3,5-Bisphosphate | cytosol | 2.7.1.68 | PIP5K1A or PIP5K1C or PIP5K1B | 10358929
1-Phosphatidylinositol-4-Phosphate 5-Kinase | ATP + 1-Phosphatidyl-1D-Myo-Inositol 3,5-Bisphosphate → H+ + ADP + 1-Phosphatidyl-1D-Myo-Inositol 3,4,5-Trisphosphate | cytosol | 2.7.1.68 | PIP5K1B or PIP5K1A or PIP5KL1 or PIP5K1C | 9211928, 10231032, 11493657, 10358929
Phosphatidylinositol-3, 4, 5-Trisphosphate 3-Phosphatase | H2O + 1-Phosphatidyl-1D-Myo-Inositol 3,4-Bisphosphate → Orthophosphate + 1-Phosphatidyl-1D-Myo-Inositol 4-Phosphate | cytosol | 3.1.3.67 | TPTE2 or PTEN | -
Phosphatidylinositol 4-Phosphate 3-Kinase | ATP + 1-Phosphatidyl-1D-Myo-Inositol 4-Phosphate → H+ + ADP + 1-Phosphatidyl-1D-Myo-Inositol 3,4-Bisphosphate | cytosol | 2.7.1.68 | (PIK3CB and PIK3R1) or (PIK3R2 and PIK3CA) or (PIK3CD and PIK3R2) or (PIK3C2B) or (PIK3C2A) or (PIK3CD and PIK3R3) or (PIK3CD and PIK3R1) or (PIK3CB and PIK3R3) or (PIK3R1 and PIK3CA) or (PIK3C2G) or (PIK3CB and PIK3R1) or (PIK3R2 and PIK3CB) or (PIK3R5 and PIK3CG) or (PIK3CD and PIK3R1) or (PIK3R1 and PIK3CD) or (PIK3CA and PIK3R3) or (PIK3CA and PIK3R1) or (HCST and PIK3CG) or (PIK3R1 and PIK3CB) or (PIK3CA and PIK3R1) | 7624799, 7713498, 8246984, 9113989, 9337861, 9830063, 9878262
Phosphatidylinositol 4-Phosphate Phospholipase C | H2O + 1-Phosphatidyl-1D-Myo-Inositol 4-Phosphate → H+ + Diglyceride + (1R,2R,3R,4R,5R,6S)-2,3,5,6-Tetrahydroxy-4-(Phosphonatooxy)Cyclohexyl Phosphate | cytosol | 2.7.1.68 | PLCB1 or PLCE1 or PLCH2 or PLCD3 or PLCZ1 or PLCH1 or PLCL1 or PLCB3 or PLCD1 or PLCXD2 or PLCB4 or PLCB1 or PLCG1 or PLCG1 or PLCG2 or PLCB2 or PLCB4 or PLCD4 | 10702670, 10702683, 10760467, 11022047, 11022048, 11118617, 12117804, 12213492, 12416999, 13333955, 15140260, 1644792, 2167438, 7607669, 7612006, 7633416, 7789993, 7835906, 7849701, 7890667, 8530101, 9345909
Phosphatidylinositol-4-Phosphate 4-Phosphatase | H2O + 1-Phosphatidyl-1D-Myo-Inositol 4-Phosphate → Orthophosphate + 1-Phosphatidyl-1D-Myo-Inositol | cytosol | 2.7.1.68 | - | 2425833
Phosphatidylinositol 3-Kinase | ATP + 1-Phosphatidyl-1D-Myo-Inositol → H+ + ADP + 1-Phosphatidyl-1D-Myo-Inositol 3-Phosphate | cytosol | 2.7.1.137 | (PIK3R1 and PIK3CB) or (PIK3R5 and PIK3CG) or (PIK3CA and PIK3R1) or (PIK3CD and PIK3R1) or PIK3C2B or PIK3C2A or (PIK3CD and PIK3R2) or (PIK3R1 and PIK3CD) or (PIK3R2 and PIK3CB) or (PIK3CA and PIK3R1) or PIK3C2G or (PIK3CA and PIK3R3) or (PIK3CB and PIK3R1) or (HCST and PIK3CG) or (PIK3CB and PIK3R3) or (PIK3CD and PIK3R1) or (PIK3R2 and PIK3CA) or PIK3C3 or (PIK3CD and PIK3R3) or (PIK3CB and PIK3R1) or (PIK3R1 and PIK3CA) | 7624799, 7628435, 7713498, 8246984, 9113989, 9337861, 9830063, 9878262
Phosphatidylinositol 5-Kinase | ATP + 1-Phosphatidyl-1D-Myo-Inositol → H+ + ADP + 1-Phosphatidyl-1D-Myo-Inositol 5-Phosphate | cytosol | 2.7.1.68 | PIP5K1A or PIP5K1C or PIP5K1B | 10358929, 9660759
Phosphatidylinositol-5-Phosphate 3-Kinase | ATP + 1-Phosphatidyl-1D-Myo-Inositol 5-Phosphate → H+ + ADP + 1-Phosphatidyl-1D-Myo-Inositol 3,5-Bisphosphate | cytosol | 2.7.1.153 | (PIK3R1 and PIK3CB) or (PIK3R5 and PIK3CG) or (PIK3R1 and PIK3CA) or (PIK3CD and PIK3R1) or (PIK3C2B) or (PIK3C2A) or (PIK3CD and PIK3R2) or (PIK3R1 and PIK3CD) or (PIK3R2 and PIK3CB) or (PIK3CA and PIK3R1) or (PIK3C2G) or (PIK3CA and PIK3R3) or (PIK3CB and PIK3R1) or (HCST and PIK3CG) or (PIK3CB and PIK3R3) or (PIK3CD and PIK3R1) or (PIK3R2 and PIK3CA) or (PIK3C3) or (PIK3CD and PIK3R3) or (PIK3CB and PIK3R1) or (PIK3CA and PIK3R1) | 10358929
Phosphatidylinositol-3, 4, 5-Trisphosphate 3-Phosphatase | H2O + 1-Phosphatidyl-1D-Myo-Inositol 5-Phosphate → Orthophosphate + 1-Phosphatidyl-1D-Myo-Inositol | cytosol | 3.1.3.67 | TPTE2 or PTEN | 7556092, 9367831
Phosphatidylinositol Phospholipase C | H2O + 1-Phosphatidyl-1D-Myo-Inositol → H+ + Diglyceride + 1D-Myo-Inositol 1-Phosphate | cytosol | 3.1.4.3 | PLCB1 or PLCG2 or PLCH1 or PLCD3 or PLCZ1 or PLCD4 or PLCH2 or PLCG1 or PLCE1 or PLCXD2 or PLCB4 or PLCB3 or PLCG1 or PLCL1 or PLCB4 or PLCB2 or PLCB1 or PLCD1 | 10702670, 10702683, 10760467, 11022047, 11022048, 11118617, 12117804, 12213492, 12416999, 13333955, 15140260, 1644792, 2167438, 7607669, 7612006, 7633416, 7789993, 7835906, 7849701, 7890667, 8530101, 9345909
Phosphatidylinositol-4, 5-Bisphosphate 4-Phosphatase | H2O + Phosphatidylinositol 4,5-Bisphosphate → Orthophosphate + 1-Phosphatidyl-1D-Myo-Inositol 5-Phosphate | cytosol | - | - | 10358929
Phosphatidylinositol-4, 5-Bisphosphate 5-Phosphatase | H2O + Phosphatidylinositol 4,5-Bisphosphate → Orthophosphate + 1-Phosphatidyl-1D-Myo-Inositol 4-Phosphate | cytosol | 3.1.3.36 | SYNJ1 or INPP5E or OCRL or SYNJ2 or SYNJ1 or OCRL or INPP5B | 10764818, 12915445, 7721860, 7761412
Phosphatidylinositol 4, 5-Bisphosphate Phospholipase C | H2O + Phosphatidylinositol 4,5-Bisphosphate → H+ + Diglyceride + 1D-Myo-Inositol 1,4,5-Trisphosphate | cytosol | 3.1.4.11 | PLCB1 or PLCG2 or PLCH2 or PLCD3 or PLCZ1 or PLCD4 or PLCB2 or PLCG1 or PLCE1 or PLCD1 or PLCB4 or PLCB3 or PLCG1 or PLCL1 or PLCB4 or PLCXD2 or PLCB1 or PLCH1 | 10702670, 10702683, 10760467, 11022047, 11022048, 11118617, 12117804, 12213492, 12416999, 13333955, 15140260, 1644792, 2167438, 7607669, 7612006, 7633416, 7789993, 7835906, 7849701, 7890667, 8530101, 9345909
5-Diphosphoinositol-1, 2, 3, 4, 6-Pentakisphosphate Diphosphohydrolase | H2O + 5-Diphosphoinositol Pentakisphosphate → H+ + Orthophosphate + Myo-Inositol Hexakisphosphate | cytosol | 3.6.1.52 | IP6K3 or IP6K1 or IP6K1 | 11502751
ATP:1D-Myo-Inositol-Hexakisphosphate 5-Phosphotransferase | ATP + Myo-Inositol Hexakisphosphate → ADP + 5-Diphosphoinositol Pentakisphosphate | cytosol | 2.7.4.21 | IP6K2 or PPIP5K2 or IP6K3 or PPIP5K1 or IP6K1 | -

Genes: INPP5D, SYNJ1, INPPL1, INPP5J, INPP5B, INPP5E, INPP5A, ITPKA, ITPKC, ITPKB, INPP1, PTEN, SYNJ2, PIP5K1A, PIP5K1C, PIP5K1B, PI4K2A, PI4KA, PI4KB, PIK3CB, PIK3R1, PIK3CD, PIK3R3, PIK3R2, PIK3CA, HCST, PIK3CG, PIK3R5, OCRL, PLCB1, PLCG2, PLCH2, PLCD3, PLCZ1, PLCD4, PLCB2, PLCG1, PLCE1, PLCD1, PLCB4, PLCB3, PLCL1, PLCXD2, PLCH1, PIK3C2B, PIK3C2A, PIK3C2G, PIK3C3, IP6K3, IP6K1, IMPA1, IMPA2, MTMR1, MTMR2, MTMR7, PHPT1, MTMR8, TNS2, NT5DC3, FIG4, PLPPR5, NT5C, SGPP1, CTDSPL2, PTPRQ, MTMR6, DUSP11, PTPDC1, PLPP7, SGPP2, MTMR14, PMPCA, INPP5F, NT5M, PLPP6, SACM1L, MDP1, INPP4A, INPP4B, TPTE2, MINPP1, ITPK1, PIP5KL1, IP6K2, PPIP5K2, PPIP5K1

Subsystem: Inositol phosphate metabolism